One subsystem of Path2Models BMID000000140650, a genome-scale metabolic model of Chloroflexus aurantiacus (strain ATCC 29364 / DSM 637 / Y-400-fl): 35 reactions and 55 genes.
The model assigns no subsystems; reactions are grouped by the KEGG pathway of their KEGG reaction, so a group may be only a fragment of its pathway. Arrows are two-way because the pipeline did not curate directions.

- H2O + cis-aconitate(3-) <-> isocitrate(3-) in the intracellular. isocitrate hydro-lyase (cis-aconitate-forming) (EC 4.2.1.3), encoded by Chy400_3402.
- isocitrate(3-) <-> succinate(2-) + glyoxylate in the intracellular. isocitrate glyoxylate-lyase (succinate-forming) (EC 4.1.3.1), encoded by Chy400_4203.
- H2O + acetyl-CoA(4-) + glyoxylate <-> H(+) + CoA + (S)-malate in the intracellular. acetyl-CoA:glyoxylate C-acetyltransferase (thioester-hydrolysing, carboxymethyl-forming) (EC 2.3.3.9, 4.1.3.2), encoded by Chy400_3214 or MetaCyc_GHIY_3262_MONOMER.
- H(+) + NADH(2-) + oxaloacetate <-> NAD(+) + (S)-malate in the intracellular. (S)-malate:NAD+ oxidoreductase (EC 1.1.1.299, 1.1.1.37, 1.1.1.38), encoded by Chy400_0980 or MetaCyc_GHIY_674_MONOMER.
- CoA + ATP + (S)-malate <-> (S)-malyl-CoA + ADP + phosphate in the intracellular. (S)-Malate:CoA ligase (ADP-forming) (EC 6.2.1.9), encoded by Chy400_0190 or Chy400_0191 or MetaCyc_GHIY_1244_MONOMER.
- acetyl-CoA(4-) + glyoxylate <-> (S)-malyl-CoA in the intracellular. (3S)-3-carboxy-3-hydroxypropanoyl-CoA glyoxylate-lyase (acetyl-CoA-forming) (EC 4.1.3.24), encoded by Chy400_0187 or MetaCyc_GHIY_188_MONOMER.
- H(+) + NADH(2-) + 3-hydroxypyruvate <-> D-glycerate + NAD(+) in the intracellular. D-Glycerate:NAD+ 2-oxidoreductase (EC 1.1.1.26, 1.1.1.29, 1.1.1.79, 1.1.1.81), encoded by Chy400_0669 or Chy400_0891.
- H(+) + 3-hydroxypyruvate + NADPH <-> D-glycerate + NADP(+) in the intracellular. D-Glycerate:NADP+ 2-oxidoreductase (EC 1.1.1.79, 1.1.1.81, 1.1.1.92), encoded by Chy400_0669 or Chy400_0891 or MetaCyc_GHIY_677_MONOMER.
- H(+) + acetoacetyl-CoA(4-) + NADPH <-> (R)-3-hydroxybutanoyl-CoA(4-) + NADP(+) in the intracellular. (R)-3-Hydroxybutanoyl-CoA:NADP+ oxidoreductase (EC 1.1.1.36), encoded by Chy400_1585.
- H2O + crotonoyl-CoA(4-) <-> (R)-3-hydroxybutanoyl-CoA(4-) in the intracellular. (3R)-3-Hydroxybutanoyl-CoA hydro-lyase (EC 1.1.1.36, 4.2.1.55), no gene assigned.
- H(+) + NADPH + glyoxylate <-> glycolate + NADP(+) in the intracellular. glycolate:NADP+ oxidoreductase (EC 1.1.1.26, 1.1.1.79), encoded by Chy400_0891 or Chy400_1254 or Chy400_1255 or Chy400_2298 or Chy400_2299 or Chy400_2301.
- hydrogen peroxide + glyoxylate <-> glycolate + dioxygen in the intracellular. Glycolate:oxygen 2-oxidoreductase (EC 1.1.3.-, 1.1.3.15), encoded by Chy400_1254 or Chy400_1255 or Chy400_2298 or Chy400_2299 or Chy400_2301 or Chy400_0891.
- H(+) + NADH(2-) + glyoxylate <-> glycolate + NAD(+) in the intracellular. Glycolate:NAD+ oxidoreductase (EC 1.1.1.26, 1.1.1.29, 1.1.1.79), encoded by Chy400_0891 or Chy400_1254 or Chy400_1255 or Chy400_2298 or Chy400_2299 or Chy400_2301 or MetaCyc_GHIY_901_MONOMER.
- H2O + 2-phosphonatoglycolate(3-) <-> glycolate + phosphate in the intracellular. 2-Phosphoglycolate phosphohydrolase (EC 3.1.3.18), encoded by Chy400_3044.
- AH2 + glyoxylate <-> glycolate + an oxidized electron acceptor in the intracellular. glycolate:acceptor 2-oxidoreductase (EC 1.1.99.14), encoded by Chy400_0891 or Chy400_1254 or Chy400_1255 or Chy400_2298 or Chy400_2299 or Chy400_2301.
- glycine + (6S)-5,6,7,8-tetrahydrofolate + NAD(+) <-> NADH(2-) + CO(2) + NH4(+) + (6R)-5,10-methylenetetrahydrofolate in the intracellular. glycine synthase (EC 1.4.4.2, 1.8.1.4, 2.1.2.10), encoded by Chy400_3768 or Chy400_2823 or Chy400_3767 or MetaCyc_GHIY_3121_MONOMER.
- formate + NAD(+) <-> NADH(2-) + CO(2) in the intracellular. Formate:NAD+ oxidoreductase (EC 1.2.1.2), encoded by MetaCyc_GHIY_197_MONOMER.
- (6R)-5,10-methylenetetrahydrofolate + H2O + glycine <-> L-serine + (6S)-5,6,7,8-tetrahydrofolate in the intracellular. 5,10-Methylenetetrahydrofolate:glycine hydroxymethyltransferase (EC 2.1.2.1), encoded by Chy400_2744 or Chy400_2823 or Chy400_3767 or MetaCyc_GHIY_2786_MONOMER.
- L-serine + glyoxylate <-> glycine + 3-hydroxypyruvate in the intracellular. L-Serine:glyoxylate aminotransferase (EC 2.6.1.45), encoded by Chy400_2744.
- 3-hydroxypyruvate <-> 2-hydroxy-3-oxopropanoate in the intracellular. hydroxypyruvate aldose-ketose-isomerase (EC 5.3.1.22), encoded by Chy400_0394 or Chy400_3928 or MetaCyc_GHIY_3981_MONOMER.
- H2O + 10-formyltetrahydrofolate(2-) <-> H(+) + formate + (6S)-5,6,7,8-tetrahydrofolate in the intracellular. 10-Formyltetrahydrofolate amidohydrolase (EC 3.5.1.10), no gene assigned.
- formamide + H2O <-> NH4(+) + formate in the intracellular. Formamide amidohydrolase (EC 3.5.1.49), encoded by MetaCyc_GHIY_749_MONOMER.
- H(+) + L-glutamine zwitterion + ADP + phosphate <-> NH4(+) + ATP + L-glutamate in the intracellular. L-Glutamate:ammonia ligase (ADP-forming) (EC 6.3.1.2), encoded by Chy400_0916 or Chy400_1571 or Chy400_3659 or MetaCyc_GHIY_926_MONOMER or MetaCyc_GHIY_1591_MONOMER or MetaCyc_GHIY_3707_MONOMER.
- 2 H(+) + 2 reduced ferredoxin + 2-oxoglutarate + L-glutamine zwitterion <-> 2 oxidized ferredoxin + 2 L-glutamate in the intracellular. L-glutamate:ferredoxin oxidoreductase (transaminating) (EC 1.4.7.1), encoded by Chy400_3517 or MetaCyc_GHIY_3566_MONOMER.
- 2 H(+) + 3-phospho-D-glycerate + 2-phosphonatoglycolate(3-) <-> D-ribulose 1,5-bisphosphate(4-) + dioxygen in the intracellular. D-Ribulose 1,5-bisphosphate oxygenase (EC 4.1.1.-, 4.1.1.39), encoded by Chy400_2841.
- 2 H2O + dioxygen <-> 2 hydrogen peroxide in the intracellular. hydrogen-peroxide:hydrogen-peroxide oxidoreductase (EC 1.11.1.21, 1.11.1.6), no gene assigned.
- glyoxylate + propionyl-CoA(4-) <-> (2R,3S)-β-methylmalyl-CoA in the intracellular. L-erythro-3-Methylmalyl-CoA glyoxylate-lyase (propanoyl-CoA-forming) (EC 4.1.3.24), encoded by Chy400_0187.
- H2O + mesaconyl-C1-CoA <-> (2R,3S)-β-methylmalyl-CoA in the intracellular. R05076, encoded by Chy400_0186.
- H2O + cis-aconitate(3-) <-> citrate in the intracellular. citrate hydro-lyase (cis-aconitate-forming) (EC 4.2.1.3, 4.2.1.4), encoded by Chy400_3402 or MetaCyc_GHIY_3451_MONOMER.
- H2O + acetyl-CoA(4-) + oxaloacetate <-> H(+) + CoA + citrate in the intracellular. acetyl-CoA:oxaloacetate C-acetyltransferase (thioester-hydrolysing) (EC 2.3.3.1, 2.3.3.3, 4.1.3.7), encoded by Chy400_4112 or MetaCyc_GHIY_4168_MONOMER.
- CoA + acetoacetyl-CoA(4-) <-> 2 acetyl-CoA(4-) in the intracellular. Acetyl-CoA:acetyl-CoA C-acetyltransferase (EC 2.3.1.16, 2.3.1.9), encoded by Chy400_0249 or Chy400_1584 or Chy400_1673.
- succinyl-CoA(5-) <-> (R)-methylmalonyl-CoA(5-) in the intracellular. (R)-Methylmalonyl-CoA CoA-carbonylmutase (EC 5.4.99.2), encoded by Chy400_0048 or Chy400_1995 or Chy400_2705 or Chy400_2706.
- (R)-methylmalonyl-CoA(5-) <-> (S)-methylmalonyl-CoA(5-) in the intracellular. Methylmalonyl-CoA epimerase (EC 5.1.99.1), encoded by Chy400_3283.
- H(+) + (S)-methylmalonyl-CoA(5-) + ADP + phosphate <-> ATP + bicarbonate + propionyl-CoA(4-) in the intracellular. Propanoyl-CoA:carbon-dioxide ligase (ADP-forming) (EC 6.4.1.3), encoded by Chy400_2194.
- (2S)-ethylmalonyl-CoA <-> (S)-ethylmalonyl-CoA in the intracellular. (2S)-ethylmalonyl-CoA epimerase (EC 5.1.99.1), encoded by Chy400_3283.

Subsystem: Glyoxylate and dicarboxylate metabolism